Organism: Saccharomyces cerevisiae S288C
Source: YMDB

## Reactions of these enzymes among the pathway's metabolites
1. PA(14:1(9Z)/20:0) + Hydrogen Ion + Cytidine triphosphate => Pyrophosphate + CDP-DG(14:1(9Z)/20:0); enzyme: Phosphatidate cytidylyltransferase (CDS1), Phosphatidate cytidylyltransferase, mitochondrial (TAM41)
2. CDP-DG(14:1(9Z)/20:0) + Glycerol 3-phosphate => PGP(14:1(9Z)/20:0) + Hydrogen Ion + Cytidine monophosphate; enzyme: CDP-diacylglycerol--glycerol-3-phosphate 3-phosphatidyltransferase (PGS1)
3. PGP(14:1(9Z)/20:0) + Water => Phosphate + PG(14:1(9Z)/20:0); enzyme: Phosphatidylglycerophosphatase GEP4, mitochondrial (GEP4)
4. PG(14:1(9Z)/20:0) + CDP-DG(14:1(11Z)/20:0) => Cytidine monophosphate + Hydrogen Ion + CL(14:1(9Z)/20:0/14:1(11Z)/20:0); enzyme: Cardiolipin synthase (CRD1)
5. CL(14:1(9Z)/20:0/14:1(11Z)/20:0) => 1-MLCL(0:0/16:0/16:0/16:0); enzyme: Cld1p (N1P9W4)
6. 2-MLCL(16:0/16:0/16:0/0:0) => CL(14:1(9Z)/20:0/14:1(11Z)/20:0); enzyme: Taz1p (N1NWI7)

## Proteins
Probable 1-acyl-sn-glycerol-3-phosphate acyltransferase (SLC1, YDL052C, P33333); Glycerol-3-phosphate O-acyltransferase 1 (GPT1, YBL011W, P32784); Glycerol-3-phosphate O-acyltransferase 2 (GPT2, YKR067W, P36148); Lysophospholipid acyltransferase (ALE1, YOR175C, Q08548); CDP-diacylglycerol--glycerol-3-phosphate 3-phosphatidyltransferase (PGS1, YCL004W, P25578); Phosphatidate cytidylyltransferase (CDS1, YBR029C, P38221); Cardiolipin synthase (CRD1, YDL142C, Q07560); Lipase 5 (TGL5, YOR081C, Q12043); Lipase 4 (TGL4, YKR089C, P36165); Phosphatidylglycerophosphatase GEP4, mitochondrial (GEP4, YHR100C, P38812); Taz1p (N1NWI7); Cld1p (N1P9W4); Mitochondrial distribution and morphology protein 35 (MDM35, YKL053C-A, O60200); Mitochondrial distribution and morphology protein 10 (MDM10, YAL010C, P18409); Maintenance of mitochondrial morphology protein 1 (MMM1, YLL006W, P41800); Mitochondrial distribution and morphology protein 34 (MDM34, YGL219C, P53083); Phosphatidate cytidylyltransferase, mitochondrial (TAM41, YGR046W, P53230); Protein UPS1, mitochondrial (UPS1, YLR193C, Q05776); Lysophosphatidic acid:oleoyl-CoA acyltransferase 1 (LOA1, YPR139C, Q06508); Mitochondrial distribution and morphology protein 12 (MDM12, YOL009C, Q92328)

## Metabolites
Coenzyme A; Glycerol 3-phosphate; Pyrophosphate; LPA(16:0/0:0); Cytidine triphosphate; Palmityl-CoA; Dihydroxyacetone phosphate; Cytidine monophosphate; NADPH; NADP; hexadec-2-enoyl-CoA; palmitoyl-CoA; hydron; water; phosphate; PA(16:0/16:1(9Z)); CL(14:1(9Z)/20:0/14:1(11Z)/20:0); 1-MLCL(0:0/16:0/16:0/16:0); 2-MLCL(16:0/16:0/16:0/0:0); CDP-DG(14:1(11Z)/20:0); CDP-DG(14:1(9Z)/20:0); PA(14:1(9Z)/20:0); PGP(14:1(9Z)/20:0); PG(14:1(9Z)/20:0); Glycerone phosphate

Pathway: Cardiolipin Biosynthesis CL(14:1(9Z)/20:0/14:1(11Z)/20:0) (PW011355)